Purine and Pyrimidine Biosynthesis in Leuconostoc gelidum subsp gasicomitatum LMG 18811 type strain LMG 18811
Subsystem of EMBL GEMs Leuconostoc gelidum subsp gasicomitatum LMG 18811 type strain LMG 18811, a genome-scale metabolic model of Leuconostoc gelidum subsp gasicomitatum LMG 18811 type strain LMG 18811. It holds 21 reactions and 20 genes.
The model file names no subsystems; reactions are grouped by the subsystem or pathway that their identifiers have in BiGG, VMH, KEGG or MetaCyc, so a group may be only a fragment of its pathway.

- L-Aspartate + GTP + IMP => N6-(1,2-Dicarboxyethyl)-AMP + GDP + 2 H+ + Phosphate in the cytosol. Adenylosuccinate synthase (EC 6.3.4.4), encoded by WP_013231392.1.
- N6-(1,2-Dicarboxyethyl)-AMP <=> AMP + Fumarate in the cytosol. Adenylsuccinate lyase (EC 4.3.2.2), encoded by WP_010390613.1.
- (S)-2-[5-Amino-1-(5-phospho-D-ribosyl)imidazole-4-carboxamido]succinate <=> 5-Amino-1-(5-Phospho-D-ribosyl)imidazole-4-carboxamide + Fumarate in the cytosol. Adenylosuccinate lyase (EC 4.3.2.2), encoded by WP_010390613.1.
- 10-Formyltetrahydrofolate + 5-Amino-1-(5-Phospho-D-ribosyl)imidazole-4-carboxamide <=> 5-Formamido-1-(5-phospho-D-ribosyl)imidazole-4-carboxamide + 5,6,7,8-Tetrahydrofolate in the cytosol. Phosphoribosylaminoimidazolecarboxamide formyltransferase (EC 2.1.2.3), encoded by WP_010390619.1.
- 10-Formyltetrahydrofolate + N1-(5-Phospho-D-ribosyl)glycinamide <=> N2-Formyl-N1-(5-phospho-D-ribosyl)glycinamide + H+ + 5,6,7,8-Tetrahydrofolate in the cytosol. Phosphoribosylglycinamide formyltransferase (EC 2.1.2.2), encoded by WP_010390621.1.
- ATP + N2-Formyl-N1-(5-phospho-D-ribosyl)glycinamide + L-Glutamine + H2O => ADP + 2-(Formamido)-N1-(5-phospho-D-ribosyl)acetamidine + L-Glutamate + H+ + Phosphate in the cytosol. Phosphoribosylformylglycinamidine synthase (EC 6.3.5.3), encoded by WP_013231710.1.
- (S)-Dihydroorotate + Fumarate => Orotate + Succinate in the cytosol. Fumarate dependent DHORD (EC 1.3.98.1), encoded by WP_010385793.1.
- Orotidine 5'-phosphate + Diphosphate <=> Orotate + 5-Phospho-alpha-D-ribose 1-diphosphate in the cytosol. Orotate phosphoribosyltransferase (EC 2.4.2.10), encoded by WP_010384343.1.
- L-Glutamine + H2O + 5-Phospho-alpha-D-ribose 1-diphosphate => L-Glutamate + Diphosphate + 5-Phospho-beta-D-ribosylamine in the cytosol. Glutamine phosphoribosyldiphosphate amidotransferase (EC 2.4.2.14), encoded by WP_010390625.1.
- ATP + Glycine + 5-Phospho-beta-D-ribosylamine <=> ADP + N1-(5-Phospho-D-ribosyl)glycinamide + H+ + Phosphate in the cytosol. Phosphoribosylglycinamide synthase (EC 6.3.4.13), encoded by WP_010390615.1.
- 5-amino-1-(5-phospho-D-ribosyl)imidazole + ATP + Bicarbonate => 5-phosphoribosyl-5-carboxyaminoimidazole + ADP + H+ + Phosphate in the cytosol. Phosphoribosylaminoimidazole carboxylase (EC 6.3.4.18), encoded by WP_013231711.1.
- 5-amino-1-(5-phospho-D-ribosyl)imidazole-4-carboxylate <=> 5-phosphoribosyl-5-carboxyaminoimidazole in the cytosol. Phosphoribosylaminoimidazole carboxylase (mutase rxn) (EC 5.4.99.18), encoded by WP_010390630.1.
- L-Aspartate + Carbamoyl phosphate => N-Carbamoyl-L-aspartate + H+ + Phosphate in the cytosol. Aspartate carbamoyltransferase (EC 2.1.3.2), encoded by WP_013231510.1.
- (S)-Dihydroorotate + H2O <=> N-Carbamoyl-L-aspartate + H+ in the cytosol. Dihydroorotase (EC 3.5.2.3), encoded by WP_013231511.1.
- ATP + L-Glutamine + H2O + UTP => ADP + CTP + L-Glutamate + 2 H+ + Phosphate in the cytosol. CTP synthase (glutamine) (EC 6.3.4.2), encoded by WP_013231298.1.
- (S)-Dihydroorotate + O2 => Hydrogen peroxide + Orotate in the cytosol. Dihydoorotic acid dehydrogenase  irreversible (EC 1.3.99.11), encoded by WP_010385793.1.
- H2O + IMP + Nicotinamide adenine dinucleotide => H+ + Nicotinamide adenine dinucleotide - reduced + Xanthosine 5'-phosphate in the cytosol. IMP dehydrogenase (EC 1.1.1.205), encoded by WP_013231714.1 or WP_081457735.1.
- ATP + L-Glutamine + H2O + Xanthosine 5'-phosphate => AMP + L-Glutamate + GMP + 2 H+ + Diphosphate in the cytosol. GMP synthase (EC 6.3.5.2), encoded by WP_010390642.1.
- DATP + GMP <=> DADP + GDP in the cytosol. Guanylate kinase  GMPdATP (EC 2.7.4.8), encoded by WP_010382029.1.
- H+ + Orotidine 5'-phosphate => CO2 + UMP in the cytosol. Orotidine-5'-phosphate decarboxylase (EC 4.1.1.23), encoded by WP_013231513.1.
- 5-amino-1-(5-phospho-D-ribosyl)imidazole-4-carboxylate + L-Aspartate + ATP => (S)-2-[5-Amino-1-(5-phospho-D-ribosyl)imidazole-4-carboxamido]succinate + ADP + H+ + Phosphate in the cytosol. Phosphoribosylaminoimidazolesuccinocarboxamide synthase (EC 6.3.2.6), encoded by WP_010390629.1.